A KEGG organism pathway
Organism: Methanosarcina mazei S-6 (Prokaryotes > Archaea > Methanobacteriota > Methanosarcina)
Projected from a reference pathway through KEGG orthologs, so not all of it need apply to this organism.

Reactions:
Nitrogen => Ammonia. 16 ATP + Nitrogen + 8 Reduced ferredoxin + 8 H+ + 16 H2O <=> 16 Orthophosphate + 16 ADP + 8 Oxidized ferredoxin + 2 Ammonia + Hydrogen (R05185, EC 1.18.6.1). Catalysed by nitrogenase molybdenum-iron protein alpha chain: MSMAS_0595; nitrogenase iron protein NifH: MSMAS_0598; nitrogenase molybdenum-iron protein beta chain: MSMAS_0594.

This pathway is Nitrogen cycle - Methanosarcina mazei S-6.
KEGG pathway mmj01310
Class: Pathway map

Modules complete in this genome:
Nitrogen fixation, nitrogen => ammonia (M00175)
